Pathway: Metabolic pathways - Mycolicibacterium diernhoferi (part 4 of 9)
KEGG pathway mdf01100
Organism: Mycolicibacterium diernhoferi (Prokaryotes > Bacteria > Actinomycetota > Mycolicibacterium)
Genes are placed on KEGG's reference pathway by orthology. The organism may not use every step.

## Proline biosynthesis, glutamate => proline (module M00015, complete in this genome)
Step 3: L-Glutamate 5-semialdehyde <=> (S)-1-Pyrroline-5-carboxylate. L-Glutamate 5-semialdehyde <=> (S)-1-Pyrroline-5-carboxylate + H2O (R03314). Non-enzymatic.
Step 4: (S)-1-Pyrroline-5-carboxylate <=> L-Proline. Reaction R01251 (proC), as in step 3 of module M00972.

## Propanoyl-CoA metabolism, propanoyl-CoA => succinyl-CoA (module M00741, complete in this genome)
Step 1: Propanoyl-CoA <=> (S)-Methylmalonyl-CoA. ATP + Propanoyl-CoA + HCO3- <=> ADP + Orthophosphate + (S)-Methylmalonyl-CoA (R01859, EC 6.4.1.3). Catalysed by acetyl-CoA/propionyl-CoA/long-chain acyl-CoA carboxylase, biotin carboxylase, biotin carboxyl carrier protein: K0O62_07775; acetyl-CoA/propionyl-CoA carboxylase carboxyl transferase subunit: K0O62_18270; propionyl-CoA/long-chain acyl-CoA carboxylase carboxyl transferase subunit: K0O62_07810; acyl-CoA carboxylase epsilon subunit: K0O62_07805.
Step 2: (S)-Methylmalonyl-CoA <=> (R)-Methylmalonyl-CoA. (R)-Methylmalonyl-CoA <=> (S)-Methylmalonyl-CoA (R02765, EC 5.1.99.1). Catalysed by methylmalonyl-CoA/ethylmalonyl-CoA epimerase: mce (K0O62_21045).
Step 3: (R)-Methylmalonyl-CoA <=> Succinyl-CoA (R00833, EC 5.4.99.2). Catalysed by methylmalonyl-CoA mutase: mutA (K0O62_13820), scpA (K0O62_13825); methylmalonyl-CoA mutase, N-terminal domain: K0O62_20845; methylmalonyl-CoA mutase, C-terminal domain: K0O62_20840.

## Dissimilatory nitrate reduction, nitrate => ammonia (module M00530, complete in this genome)
Step 1: Nitrate <=> Nitrite. Nitrite + Acceptor + H2O <=> Nitrate + Reduced acceptor (R00798, EC 1.7.99.-). Catalysed by nitrate reductase / nitrite oxidoreductase, alpha subunit: K0O62_09975; nitrate reductase / nitrite oxidoreductase, beta subunit: narH (K0O62_09980); nitrate reductase gamma subunit: narI (K0O62_09990). Alternatively: Nitrate + Hydroquinone <=> Nitrite + Quinone + H2O (R09497, EC 1.7.5.1). Catalysed by nitrate reductase / nitrite oxidoreductase, alpha subunit: K0O62_09975; nitrate reductase / nitrite oxidoreductase, beta subunit: narH; nitrate reductase gamma subunit: narI.
Step 2: Nitrite <=> Ammonia. Ammonia + 3 NAD+ + 2 H2O <=> Nitrite + 3 NADH + 3 H+ (R00787, EC 1.7.1.15). Catalysed by nitrite reductase (NADH) large subunit: nirB (K0O62_02100); nitrite reductase (NADH) small subunit: nirD (K0O62_02105).

## Pyruvate oxidation, pyruvate => acetyl-CoA (module M00307, complete in this genome)
Step 1: Pyruvate + Thiamin diphosphate => 2-(alpha-Hydroxyethyl)thiamine diphosphate. Pyruvate + Thiamin diphosphate <=> 2-(alpha-Hydroxyethyl)thiamine diphosphate + CO2 (R00014, EC 1.2.4.1, 2.2.1.6). Catalysed by pyruvate dehydrogenase E1 component: aceE (K0O62_18240); acetolactate synthase I/II/III large subunit: K0O62_00305, K0O62_01615, K0O62_06215, K0O62_10640, K0O62_18385; acetolactate synthase I/III small subunit: ilvN.
Step 2: 2-(alpha-Hydroxyethyl)thiamine diphosphate + Enzyme N6-(lipoyl)lysine <=> [Dihydrolipoyllysine-residue acetyltransferase] S-acetyldihydrolipoyllysine + Thiamin diphosphate (R03270, EC 1.2.4.1). Catalysed by pyruvate dehydrogenase E1 component: aceE.
Step 3: [Dihydrolipoyllysine-residue acetyltransferase] S-acetyldihydrolipoyllysine => Acetyl-CoA + Enzyme N6-(dihydrolipoyl)lysine. Acetyl-CoA + Enzyme N6-(dihydrolipoyl)lysine <=> CoA + [Dihydrolipoyllysine-residue acetyltransferase] S-acetyldihydrolipoyllysine (R02569, EC 2.3.1.12). Catalysed by pyruvate dehydrogenase E2 component (dihydrolipoyllysine-residue acetyltransferase): sucB (K0O62_17970).
Alternative to steps 1-3: Pyruvate <=> Acetyl-CoA. Pyruvate + CoA + NAD+ <=> Acetyl-CoA + CO2 + NADH + H+ (R00209, EC 1.2.1.104). Catalysed by pyruvate dehydrogenase E1 component: aceE; dihydrolipoyl dehydrogenase: lpdA; pyruvate dehydrogenase E2 component (dihydrolipoyllysine-residue acetyltransferase): sucB. Alternatively: 2 Reduced ferredoxin + Acetyl-CoA + CO2 + 2 H+ <=> 2 Oxidized ferredoxin + Pyruvate + CoA (R01196, EC 1.2.7.11). Catalysed by 2-oxoglutarate/2-oxoacid ferredoxin oxidoreductase subunit alpha: K0O62_19535; 2-oxoglutarate/2-oxoacid ferredoxin oxidoreductase subunit beta: K0O62_19530.
Step 4: Enzyme N6-(dihydrolipoyl)lysine <=> Enzyme N6-(lipoyl)lysine. Reaction R07618 (lpdA), as in step 6 of module M00009.

## Phosphatidylethanolamine (PE) biosynthesis, PA => PS => PE (module M00093, complete in this genome)
Step 1: Phosphatidate <=> CDP-diacylglycerol. CTP + Phosphatidate <=> Diphosphate + CDP-diacylglycerol (R01799, EC 2.7.7.41). Catalysed by phosphatidate cytidylyltransferase: K0O62_11480.
Step 2: CDP-diacylglycerol <=> Phosphatidylserine. CDP-diacylglycerol + L-Serine <=> CMP + Phosphatidylserine (R01800, EC 2.7.8.8). Catalysed by CDP-diacylglycerol---serine O-phosphatidyltransferase: K0O62_03970.
Step 3: Phosphatidylserine <=> Phosphatidylethanolamine. Phosphatidylserine <=> Phosphatidylethanolamine + CO2 (R02055, EC 4.1.1.65). Catalysed by phosphatidylserine decarboxylase: K0O62_03975.

## GDP-Man biosynthesis, Fru-6P => GDP-Man (module M01000, complete in this genome)
Step 1: D-Fructose 6-phosphate <=> D-Mannose 6-phosphate. D-Mannose 6-phosphate <=> D-Fructose 6-phosphate (R00772, EC 5.3.1.8). Catalysed by mannose-6-phosphate isomerase: manA (K0O62_07995).
Step 2: D-Mannose 6-phosphate <=> D-Mannose 1-phosphate (R01818, EC 5.4.2.8). Catalysed by phosphomannomutase: K0O62_07460, K0O62_07985.
Step 3: D-Mannose 1-phosphate <=> GDP-mannose. GTP + D-Mannose 1-phosphate <=> Diphosphate + GDP-mannose (R00885, EC 2.7.7.13). Catalysed by mannose-1-phosphate guanylyltransferase: K0O62_07950.

## Cysteine biosynthesis, serine => cysteine (module M00021, complete in this genome)
Step 1: L-Serine <=> O-Acetyl-L-serine. L-Serine + Acetyl-CoA <=> O-Acetyl-L-serine + CoA (R00586, EC 2.3.1.30). Catalysed by serine O-acetyltransferase: K0O62_25510.
Step 2: O-Acetyl-L-serine + Hydrogen sulfide <=> L-Cysteine. O-Acetyl-L-serine + Hydrogen sulfide <=> L-Cysteine + Acetate (R00897, EC 2.5.1.47). Catalysed by cysteine synthase: K0O62_26615.

## Cysteine biosynthesis, homocysteine + serine => cysteine (module M00338, complete in this genome)
Step 1: L-Serine + L-Homocysteine <=> L-Cystathionine. L-Serine + L-Homocysteine <=> L-Cystathionine + H2O (R01290, EC 4.2.1.22). Catalysed by cystathionine beta-synthase: K0O62_22770.
Step 2: L-Cystathionine <=> L-Cysteine. L-Cystathionine + H2O <=> L-Cysteine + Ammonia + 2-Oxobutanoate (R01001, EC 4.4.1.1). Catalysed by cystathionine gamma-lyase: K0O62_10755.

## Phosphate acetyltransferase-acetate kinase pathway, acetyl-CoA => acetate (module M00579, complete in this genome)
Step 1: Acetyl-CoA <=> Acetyl phosphate. Acetyl-CoA + Orthophosphate <=> CoA + Acetyl phosphate (R00230, EC 2.3.1.8). Catalysed by phosphate acetyltransferase: pta (K0O62_03690).
Step 2: Acetyl phosphate <=> Acetate. ATP + Acetate <=> ADP + Acetyl phosphate (R00315, EC 2.7.2.1). Catalysed by acetate kinase: K0O62_03695.

## Meromycolic acid biosynthesis, initiation and elongation FAS II (KasA and KasB) (module M00886, partly present)
Step 1: Acetyl-CoA <=> Malonyl-CoA. Reaction R00742 (K0O62_08155, K0O62_07775, K0O62_18270), as in step 1 of module M00082.
Step 2: Malonyl-CoA + Acyl-carrier protein <=> Malonyl-[acyl-carrier protein]. Reaction R01626 (K0O62_05510, K0O62_18250, K0O62_20285), as in step 2 of module M00082.
Step 3: Long-chain acyl-CoA + Malonyl-[acyl-carrier protein] => Long-chain 3-oxoacyl-[acyl-carrier protein]. Reaction R13257. No gene is listed for this step.
Step 4: From the product of step 2: Long-chain acyl-[acyl-carrier protein] + Malonyl-[acyl-carrier protein] => Long-chain 3-oxoacyl-[acyl-carrier protein]. Long-chain acyl-[acyl-carrier protein] + Malonyl-[acyl-carrier protein] <=> Long-chain 3-oxoacyl-[acyl-carrier protein] + CO2 + Acyl-carrier protein (R13258, EC 2.3.1.293). Catalysed by meromycolic acid 3-oxoacyl-[acyl-carrier protein] synthase I: K0O62_18260.
Step 5: Long-chain 3-oxoacyl-[acyl-carrier protein] => Long-chain (3R)-3-hydroxyacyl-[acyl-carrier protein]. Long-chain (3R)-3-hydroxyacyl-[acyl-carrier protein] + NADP+ <=> Long-chain 3-oxoacyl-[acyl-carrier protein] + NADPH + H+ (R13259, EC 1.1.1.-). Catalysed by meromycolic acid 3-oxoacyl-[acyl-carrier protein] reductase: K0O62_13780.
Step 6: Long-chain (3R)-3-hydroxyacyl-[acyl-carrier protein] => Long-chain trans-2-enoyl-[acyl-carrier protein]. Long-chain (3R)-3-hydroxyacyl-[acyl-carrier protein] <=> Long-chain trans-2-enoyl-[acyl-carrier protein] + H2O (R13260, EC 4.2.1.-). Catalysed by meromycolic acid (3R)-3-hydroxyacyl-[acyl-carrier protein] dehydratase HadA: hadA (K0O62_05315); meromycolic acid (3R)-3-hydroxyacyl-[acyl-carrier protein] dehydratase HadB: hadB (K0O62_05320); meromycolic acid (3R)-3-hydroxyacyl-[acyl-carrier protein] dehydratase HadAB: K0O62_00760.
Step 7: Long-chain trans-2-enoyl-[acyl-carrier protein] => Long-chain acyl-[acyl-carrier protein]. Long-chain acyl-[acyl-carrier protein] + NAD+ <=> Long-chain trans-2-enoyl-[acyl-carrier protein] + NADH + H+ (R13261, EC 1.3.1.118). Catalysed by meromycolic acid enoyl-[acyl-carrier protein] reductase: fabI (K0O62_13785).
Step 8: From the product of step 2: Very-long-chain acyl-[acyl-carrier protein] + Malonyl-[acyl-carrier protein] => Very-long-chain 3-oxoacyl-[acyl-carrier protein]. Very-long-chain acyl-[acyl-carrier protein] + Malonyl-[acyl-carrier protein] <=> Very-long-chain 3-oxoacyl-[acyl-carrier protein] + CO2 + Acyl-carrier protein (R13262, EC 2.3.1.293). Catalysed by meromycolic acid 3-oxoacyl-[acyl-carrier protein] synthase I: K0O62_18260.
Step 9: Very-long-chain 3-oxoacyl-[acyl-carrier protein] => Very-long-chain (3R)-3-hydroxyacyl-[acyl-carrier protein]. Very-long-chain (3R)-3-hydroxyacyl-[acyl-carrier protein] + NADP+ <=> Very-long-chain 3-oxoacyl-[acyl-carrier protein] + NADPH + H+ (R13263, EC 1.1.1.-). Catalysed by meromycolic acid 3-oxoacyl-[acyl-carrier protein] reductase: K0O62_13780.
Step 10: Very-long-chain (3R)-3-hydroxyacyl-[acyl-carrier protein] => Very-long-chain trans-2-enoyl-[acyl-carrier protein]. Very-long-chain (3R)-3-hydroxyacyl-[acyl-carrier protein] <=> Very-long-chain trans-2-enoyl-[acyl-carrier protein] + H2O (R13264, EC 4.2.1.-). Catalysed by meromycolic acid (3R)-3-hydroxyacyl-[acyl-carrier protein] dehydratase HadA: hadA; meromycolic acid (3R)-3-hydroxyacyl-[acyl-carrier protein] dehydratase HadB: hadB; meromycolic acid (3R)-3-hydroxyacyl-[acyl-carrier protein] dehydratase HadAB: K0O62_00760.
Step 11: Very-long-chain trans-2-enoyl-[acyl-carrier protein] => Very-long-chain acyl-[acyl-carrier protein]. Very-long-chain acyl-[acyl-carrier protein] + NAD+ <=> Very-long-chain trans-2-enoyl-[acyl-carrier protein] + NADH + H+ (R13265, EC 1.3.1.118). Catalysed by meromycolic acid enoyl-[acyl-carrier protein] reductase: fabI.
Step 12: From the product of step 2: Ultra-long-chain mono-unsaturated acyl-[acyl-carrier protein] + Malonyl-[acyl-carrier protein] <=> Ultra-long-chain mono-unsaturated 3-oxo-fatty acyl-[acyl-carrier protein]. Ultra-long-chain mono-unsaturated acyl-[acyl-carrier protein] + Malonyl-[acyl-carrier protein] <=> Ultra-long-chain mono-unsaturated 3-oxo-fatty acyl-[acyl-carrier protein] + CO2 + Acyl-carrier protein (R13266, EC 2.3.1.293). Catalysed by meromycolic acid 3-oxoacyl-[acyl-carrier protein] synthase I: K0O62_18260.
Step 13: Ultra-long-chain mono-unsaturated 3-oxo-fatty acyl-[acyl-carrier protein] <=> Ultra-long-chain mono-unsaturated (3R)-3-hydroxyacyl-[acyl-carrier protein]. Ultra-long-chain mono-unsaturated (3R)-3-hydroxyacyl-[acyl-carrier protein] + NADP+ <=> Ultra-long-chain mono-unsaturated 3-oxo-fatty acyl-[acyl-carrier protein] + NADPH + H+ (R13267, EC 1.1.1.-). Catalysed by meromycolic acid 3-oxoacyl-[acyl-carrier protein] reductase: K0O62_13780.
Step 14: Ultra-long-chain mono-unsaturated (3R)-3-hydroxyacyl-[acyl-carrier protein] <=> Ultra-long-chain mono-unsaturated trans-2-enoyl-[acyl-carrier protein]. Ultra-long-chain mono-unsaturated (3R)-3-hydroxyacyl-[acyl-carrier protein] <=> Ultra-long-chain mono-unsaturated trans-2-enoyl-[acyl-carrier protein] + H2O (R13268, EC 4.2.1.-). Catalysed by meromycolic acid (3R)-3-hydroxyacyl-[acyl-carrier protein] dehydratase HadA: hadA; meromycolic acid (3R)-3-hydroxyacyl-[acyl-carrier protein] dehydratase HadB: hadB; meromycolic acid (3R)-3-hydroxyacyl-[acyl-carrier protein] dehydratase HadAB: K0O62_00760.
Step 15: Ultra-long-chain mono-unsaturated trans-2-enoyl-[acyl-carrier protein] <=> Ultra-long-chain mono-unsaturated acyl-[acyl-carrier protein]. Ultra-long-chain mono-unsaturated acyl-[acyl-carrier protein] + NAD+ <=> Ultra-long-chain mono-unsaturated trans-2-enoyl-[acyl-carrier protein] + NADH + H+ (R13269, EC 1.3.1.118). Catalysed by meromycolic acid enoyl-[acyl-carrier protein] reductase: fabI.
Step 16: From the product of step 2: Ultra-long-chain di-unsaturated acyl-[acyl-carrier protein] + Malonyl-[acyl-carrier protein] <=> Ultra-long-chain di-unsaturated 3-oxo-fatty acyl-[acyl-carrier protein]. Ultra-long-chain di-unsaturated acyl-[acyl-carrier protein] + Malonyl-[acyl-carrier protein] <=> Ultra-long-chain di-unsaturated 3-oxo-fatty acyl-[acyl-carrier protein] + CO2 + Acyl-carrier protein (R13270, EC 2.3.1.294). Catalysed by meromycolic acid 3-oxoacyl-[acyl-carrier protein] synthase II: K0O62_18265.
Step 17: Ultra-long-chain di-unsaturated 3-oxo-fatty acyl-[acyl-carrier protein] <=> Ultra-long-chain di-unsaturated (3R)-3-hydroxyacyl-[acyl-carrier protein]. Ultra-long-chain di-unsaturated (3R)-3-hydroxyacyl-[acyl-carrier protein] + NADP+ <=> Ultra-long-chain di-unsaturated 3-oxo-fatty acyl-[acyl-carrier protein] + NADPH + H+ (R13271, EC 1.1.1.-). Catalysed by meromycolic acid 3-oxoacyl-[acyl-carrier protein] reductase: K0O62_13780.
Step 18: Ultra-long-chain di-unsaturated (3R)-3-hydroxyacyl-[acyl-carrier protein] <=> Ultra-long-chain di-unsaturated trans-2-enoyl-[acyl-carrier protein]. Ultra-long-chain di-unsaturated (3R)-3-hydroxyacyl-[acyl-carrier protein] <=> Ultra-long-chain di-unsaturated trans-2-enoyl-[acyl-carrier protein] + H2O (R13272, EC 4.2.1.-). Catalysed by meromycolic acid (3R)-3-hydroxyacyl-[acyl-carrier protein] dehydratase HadB: hadB; meromycolic acid (3R)-3-hydroxyacyl-[acyl-carrier protein] dehydratase HadC: hadC (K0O62_05325); meromycolic acid (3R)-3-hydroxyacyl-[acyl-carrier protein] dehydratase HadD: K0O62_04385.
Step 19: Ultra-long-chain di-unsaturated trans-2-enoyl-[acyl-carrier protein] <=> Ultra-long-chain di-unsaturated acyl-[acyl-carrier protein]. Ultra-long-chain di-unsaturated acyl-[acyl-carrier protein] + NAD+ <=> Ultra-long-chain di-unsaturated trans-2-enoyl-[acyl-carrier protein] + NADH + H+ (R13273, EC 1.3.1.118). Catalysed by meromycolic acid enoyl-[acyl-carrier protein] reductase: fabI.

## Tetrahydrofolate biosynthesis, GTP => THF (module M00126, partly present)
Step 1: GTP <=> Formamidopyrimidine nucleoside triphosphate. GTP + H2O <=> Formamidopyrimidine nucleoside triphosphate (R00428, EC 3.5.4.16). Catalysed by GTP cyclohydrolase IA: folE (K0O62_26280).
Step 2: Formamidopyrimidine nucleoside triphosphate <=> 2,5-Diaminopyrimidine nucleoside triphosphate. Formamidopyrimidine nucleoside triphosphate + H2O <=> 2,5-Diaminopyrimidine nucleoside triphosphate + Formate (R05046, EC 3.5.4.16). Catalysed by GTP cyclohydrolase IA: folE.
Step 3: 2,5-Diaminopyrimidine nucleoside triphosphate <=> 2,5-Diamino-6-(5'-triphosphoryl-3',4'-trihydroxy-2'-oxopentyl)-amino-4-oxopyrimidine (R05048, EC 3.5.4.16). Catalysed by GTP cyclohydrolase IA: folE.
Step 4: 2,5-Diamino-6-(5'-triphosphoryl-3',4'-trihydroxy-2'-oxopentyl)-amino-4-oxopyrimidine <=> 7,8-Dihydroneopterin 3'-triphosphate. 7,8-Dihydroneopterin 3'-triphosphate + H2O <=> 2,5-Diamino-6-(5'-triphosphoryl-3',4'-trihydroxy-2'-oxopentyl)-amino-4-oxopyrimidine (R04639, EC 3.5.4.16). Catalysed by GTP cyclohydrolase IA: folE.
Step 5: 7,8-Dihydroneopterin 3'-triphosphate <=> Dihydroneopterin phosphate. Reaction R04638. No gene is listed for this step.
Step 6: Dihydroneopterin phosphate <=> 7,8-Dihydroneopterin. Reaction R04621. No gene is listed for this step.
Step 7: 7,8-Dihydroneopterin <=> 6-(Hydroxymethyl)-7,8-dihydropterin. 7,8-Dihydroneopterin <=> Glycolaldehyde + 6-(Hydroxymethyl)-7,8-dihydropterin (R03504, EC 4.1.2.25). Catalysed by 7,8-dihydroneopterin aldolase/epimerase/oxygenase: folB (K0O62_26270).
Step 8: 6-(Hydroxymethyl)-7,8-dihydropterin <=> 6-Hydroxymethyl-7,8-dihydropterin diphosphate. ATP + 6-(Hydroxymethyl)-7,8-dihydropterin <=> AMP + 6-Hydroxymethyl-7,8-dihydropterin diphosphate (R03503, EC 2.7.6.3). Catalysed by 2-amino-4-hydroxy-6-hydroxymethyldihydropteridine diphosphokinase: folK (K0O62_26265).
Step 9: From the product of step 7: 6-(Hydroxymethyl)-7,8-dihydropterin <=> Dihydropteroate. 6-(Hydroxymethyl)-7,8-dihydropterin + 4-Aminobenzoate <=> Dihydropteroate + H2O (R03066, EC 2.5.1.15). Catalysed by dihydropteroate synthase: folP (K0O62_21805), folP (K0O62_26275).
Step 10: From the product of step 8: 6-Hydroxymethyl-7,8-dihydropterin diphosphate <=> Dihydropteroate. 6-Hydroxymethyl-7,8-dihydropterin diphosphate + 4-Aminobenzoate <=> Diphosphate + Dihydropteroate (R03067, EC 2.5.1.15). Catalysed by dihydropteroate synthase: folP.
Step 11: Dihydropteroate <=> Dihydrofolate. ATP + Dihydropteroate + L-Glutamate <=> ADP + Orthophosphate + Dihydrofolate (R02237, EC 6.3.2.12, 6.3.2.17). Catalysed by dihydrofolate synthase / folylpolyglutamate synthase: K0O62_19460.
Step 12: Dihydrofolate <=> Tetrahydrofolate. Tetrahydrofolate + NAD+ <=> Dihydrofolate + NADH + H+ (R00936, EC 1.5.1.3). Catalysed by dihydrofolate reductase: K0O62_12010. Alternatively: Tetrahydrofolate + NADP+ <=> Dihydrofolate + NADPH + H+ (R00939, EC 1.5.1.3). Catalysed by dihydrofolate reductase: K0O62_12010.

## Reductive citrate cycle (Arnon-Buchanan cycle) (module M00173, partly present)
Step 1: Acetyl-CoA <=> Pyruvate. Reaction R01196 (K0O62_19535, K0O62_19530), as in the alternative to steps 1-3 of module M00307.
Step 2: Pyruvate <=> Phosphoenolpyruvate. ATP + Pyruvate + H2O <=> AMP + Phosphoenolpyruvate + Orthophosphate (R00199, EC 2.7.9.2). Catalysed by pyruvate, water dikinase: ppsA (K0O62_09245).
Step 3: Phosphoenolpyruvate <=> Oxaloacetate. Orthophosphate + Oxaloacetate <=> H2O + Phosphoenolpyruvate + CO2 (R00345, EC 4.1.1.31). Catalysed by phosphoenolpyruvate carboxylase: ppc (K0O62_13515).
Alternative to steps 2-3: Pyruvate <=> Oxaloacetate. ATP + Pyruvate + HCO3- <=> ADP + Orthophosphate + Oxaloacetate (R00344, EC 6.4.1.1). Catalysed by pyruvate carboxylase: K0O62_00560, K0O62_10885.
Step 4: Oxaloacetate <=> (S)-Malate. Reaction R00342. No gene is listed for this step.
Step 5: (S)-Malate <=> Fumarate. Reaction R01082 (K0O62_22455), as in step 9 of module M00009.
Step 6: Fumarate <=> Succinate. Reaction R02164 (K0O62_02080, sdhA, K0O62_21245, K0O62_02075, K0O62_07400, K0O62_21240, sdhC, K0O62_21250, K0O62_07410), as in step 8 of module M00009.
Step 7: Succinate <=> Succinyl-CoA. Reaction R00405 (sucD, sucC), as in step 7 of module M00009.
Step 8: Succinyl-CoA <=> 2-Oxoglutarate. Reaction R01197 (K0O62_19535, K0O62_19530), as in the alternative to steps 4-5 of module M00009.
Step 9: 2-Oxoglutarate <=> Isocitrate. Reaction R00267 (K0O62_07305), as in step 3 of module M00009.
Step 10: Isocitrate <=> cis-Aconitate. Reaction R01900 (acnA), as in step 2 of module M00009.
Step 11: cis-Aconitate <=> Citrate. Reaction R01325 (acnA), as in step 2 of module M00009.
Step 12: Citrate <=> (3S)-Citryl-CoA. Reaction R01322. No gene is listed for this step.
Step 13: (3S)-Citryl-CoA <=> Oxaloacetate + Acetyl-CoA. Reaction R00354. No gene is listed for this step.

## Cobalamin biosynthesis, aerobic, uroporphyrinogen III => precorrin 2 => cobyrinate a,c-diamide (module M00925, partly present)
Step 1: Uroporphyrinogen III <=> Precorrin 2. Reaction R03194 (cobA, K0O62_04410), as in step 6 of module M00846.
Step 2: Precorrin 2 <=> Precorrin 3A. S-Adenosyl-L-methionine + Precorrin 2 <=> S-Adenosyl-L-homocysteine + Precorrin 3A + H+ (R03948, EC 2.1.1.130). Catalysed by precorrin-2 C20-methyltransferase / precorrin-3B C17-methyltransferase: K0O62_14580.
Step 3: Precorrin 3A <=> Precorrin 3B. Precorrin 3A + Oxygen + NADH + H+ <=> Precorrin 3B + NAD+ + H2O (R05217, EC 1.14.13.83). Catalysed by precorrin-3B synthase: cobG (K0O62_14590).
Step 4: Precorrin 3B <=> Precorrin 4. S-Adenosyl-L-methionine + Precorrin 3B <=> S-Adenosyl-L-homocysteine + Precorrin 4 (R05180, EC 2.1.1.131). Catalysed by precorrin-2 C20-methyltransferase / precorrin-3B C17-methyltransferase: K0O62_14580.
Step 5: Precorrin 4 <=> Precorrin 5. S-Adenosyl-L-methionine + Precorrin 4 <=> S-Adenosyl-L-homocysteine + Precorrin 5 (R05181, EC 2.1.1.133). Catalysed by precorrin-4/cobalt-precorrin-4 C11-methyltransferase: cobM (K0O62_14560).
Step 6: Precorrin 5 <=> Precorrin 6X. Precorrin 6X + Acetate + S-Adenosyl-L-homocysteine <=> Precorrin 5 + S-Adenosyl-L-methionine + H2O (R05219, EC 2.1.1.152). Catalysed by precorrin-6A synthase: cobF (K0O62_23760).
Step 7: Precorrin 6X <=> Precorrin 6Y. Precorrin 6Y + NADP+ <=> Precorrin 6X + NADPH + H+ (R05150, EC 1.3.1.54). Catalysed by precorrin-6A/cobalt-precorrin-6A reductase: K0O62_14565.
Step 8: Precorrin 6Y <=> Precorrin 8X. 2 S-Adenosyl-L-methionine + Precorrin 6Y <=> 2 S-Adenosyl-L-homocysteine + Precorrin 8X + CO2 (R05149, EC 2.1.1.132). Catalysed by precorrin-6B C5,15-methyltransferase / cobalt-precorrin-6B C5,C15-methyltransferase: cbiE (K0O62_14555).
Step 9: Precorrin 8X <=> Hydrogenobyrinate (R05177, EC 5.4.99.61). Catalysed by precorrin-8X/cobalt-precorrin-8 methylmutase: K0O62_14585.
Step 10: Hydrogenobyrinate <=> Hydrogenobyrinate a,c diamide. Hydrogenobyrinate + 2 L-Glutamine + 2 ATP + 2 H2O <=> Hydrogenobyrinate a,c diamide + 2 Orthophosphate + 2 L-Glutamate + 2 ADP (R05224, EC 6.3.5.9). Catalysed by cobyrinic acid a,c-diamide synthase: K0O62_11800.
Step 11: Hydrogenobyrinate a,c diamide <=> Cob(II)yrinate a,c diamide. Hydrogenobyrinate a,c diamide + Cobalt ion + ATP + H2O <=> Cob(II)yrinate a,c diamide + Orthophosphate + ADP + H+ (R05227, EC 6.6.1.2). Catalysed by cobaltochelatase CobN: cobN (K0O62_14600).

## Heme biosynthesis, plants and bacteria, glutamate => heme (module M00121, partly present)
Step 1: L-Glutamate <=> L-Glutamyl-tRNA(Glu). tRNA(Glu) + L-Glutamate + ATP <=> L-Glutamyl-tRNA(Glu) + Diphosphate + AMP (R05578, EC 6.1.1.17). Catalysed by glutamyl-tRNA synthetase: gltX (K0O62_10700), gluQRS (K0O62_27075).
Step 2: L-Glutamyl-tRNA(Glu) <=> (S)-4-Amino-5-oxopentanoate. Reaction R04109 (K0O62_04400), as in step 1 of module M00926.
Step 3: (S)-4-Amino-5-oxopentanoate <=> 5-Aminolevulinate. Reaction R02272 (hemL, K0O62_25630), as in step 2 of module M00926.
Step 4: 5-Aminolevulinate <=> Porphobilinogen. Reaction R00036 (hemB), as in step 3 of module M00926.
Step 5: Porphobilinogen <=> Hydroxymethylbilane. Reaction R00084 (hemC), as in step 4 of module M00926.
Step 6: Hydroxymethylbilane <=> Uroporphyrinogen III. Reaction R03165 (K0O62_02120, K0O62_04410), as in step 5 of module M00926.
Step 7: Uroporphyrinogen III <=> Coproporphyrinogen III. Reaction R03197 (hemE), as in step 6 of module M00926.
Step 8: Coproporphyrinogen III <=> Protoporphyrinogen IX. Reaction R03220 or R06895. No gene is listed for this step.
Step 9: Protoporphyrinogen IX <=> Protoporphyrin. Protoporphyrinogen IX + 3 Oxygen <=> Protoporphyrin + 3 Hydrogen peroxide (R03222, EC 1.3.3.4). Catalysed by protoporphyrinogen/coproporphyrinogen III oxidase: K0O62_12515.
Step 10: Protoporphyrin <=> Heme. Protoporphyrin + Fe2+ <=> Heme + 2 H+ (R00310, EC 4.98.1.1). Catalysed by protoporphyrin/coproporphyrin ferrochelatase: K0O62_13790.

## Riboflavin biosynthesis, plants and bacteria, GTP => riboflavin/FMN/FAD (module M00125, partly present)
Step 1: GTP <=> 2,5-Diamino-6-(5-phospho-D-ribosylamino)pyrimidin-4(3H)-one. GTP + 4 H2O <=> Formate + 2,5-Diamino-6-(5-phospho-D-ribosylamino)pyrimidin-4(3H)-one + 2 Orthophosphate (R00425, EC 3.5.4.25). Catalysed by 3,4-dihydroxy 2-butanone 4-phosphate synthase / GTP cyclohydrolase II: K0O62_05560, K0O62_13435, ribB (K0O62_18975).
Step 2: 2,5-Diamino-6-(5-phospho-D-ribosylamino)pyrimidin-4(3H)-one <=> 5-Amino-6-(5'-phosphoribosylamino)uracil. 2,5-Diamino-6-(5-phospho-D-ribosylamino)pyrimidin-4(3H)-one + H2O <=> 5-Amino-6-(5'-phosphoribosylamino)uracil + Ammonia (R03459, EC 3.5.4.26). Catalysed by diaminohydroxyphosphoribosylaminopyrimidine deaminase / 5-amino-6-(5-phosphoribosylamino)uracil reductase: ribD (K0O62_13340).
Step 3: 5-Amino-6-(5'-phosphoribosylamino)uracil <=> 5-Amino-6-(5'-phospho-D-ribitylamino)uracil. 5-Amino-6-(5'-phospho-D-ribitylamino)uracil + NADP+ <=> 5-Amino-6-(5'-phosphoribosylamino)uracil + NADPH + H+ (R03458, EC 1.1.1.193). Catalysed by diaminohydroxyphosphoribosylaminopyrimidine deaminase / 5-amino-6-(5-phosphoribosylamino)uracil reductase: ribD.
Step 4: 5-Amino-6-(5'-phospho-D-ribitylamino)uracil <=> 5-Amino-6-(1-D-ribitylamino)uracil. Reaction R07280. No gene is listed for this step.
Step 5: New starting compound: D-Ribulose 5-phosphate <=> L-3,4-Dihydroxybutan-2-one 4-phosphate. D-Ribulose 5-phosphate <=> L-3,4-Dihydroxybutan-2-one 4-phosphate + Formate (R07281, EC 4.1.99.12). Catalysed by 3,4-dihydroxy 2-butanone 4-phosphate synthase: K0O62_26870; 3,4-dihydroxy 2-butanone 4-phosphate synthase / GTP cyclohydrolase II: K0O62_05560, K0O62_13435, ribB.
Step 6: 5-Amino-6-(1-D-ribitylamino)uracil + L-3,4-Dihydroxybutan-2-one 4-phosphate <=> 6,7-Dimethyl-8-(D-ribityl)lumazine. 5-Amino-6-(1-D-ribitylamino)uracil + L-3,4-Dihydroxybutan-2-one 4-phosphate <=> 6,7-Dimethyl-8-(D-ribityl)lumazine + 2 H2O + Orthophosphate (R04457, EC 2.5.1.78). Catalysed by 6,7-dimethyl-8-ribityllumazine synthase: ribH (K0O62_13440).
Step 7: 6,7-Dimethyl-8-(D-ribityl)lumazine <=> Riboflavin. 2 6,7-Dimethyl-8-(D-ribityl)lumazine <=> Riboflavin + 5-Amino-6-(1-D-ribitylamino)uracil (R00066, EC 2.5.1.9). Catalysed by riboflavin synthase: K0O62_13420.
Step 8: Riboflavin <=> FMN. ATP + Riboflavin <=> ADP + FMN (R00549, EC 2.7.1.26). Catalysed by riboflavin kinase / FMN adenylyltransferase: K0O62_11920.
Step 9: FMN <=> FAD. ATP + FMN <=> Diphosphate + FAD (R00161, EC 2.7.7.2). Catalysed by riboflavin kinase / FMN adenylyltransferase: K0O62_11920.

## Leucine degradation, leucine => acetoacetate + acetyl-CoA (module M00036, partly present)
Step 1: L-Leucine <=> 4-Methyl-2-oxopentanoate. L-Leucine + 2-Oxoglutarate <=> 4-Methyl-2-oxopentanoate + L-Glutamate (R01090, EC 2.6.1.42). Catalysed by branched-chain amino acid aminotransferase: K0O62_17920.
Step 2: 4-Methyl-2-oxopentanoate + Enzyme N6-(lipoyl)lysine => [Dihydrolipoyllysine-residue (2-methylpropanoyl)transferase] S-(3-methylbutanoyl)dihydrolipoyllysine. 4-Methyl-2-oxopentanoate + Thiamin diphosphate <=> 3-Methyl-1-hydroxybutyl-ThPP + CO2 (R07601, EC 1.2.4.4). Catalysed by 2-oxoisovalerate dehydrogenase E1 component subunit alpha: pdhA (K0O62_03340), pdhA (K0O62_19995); 2-oxoisovalerate dehydrogenase E1 component subunit beta: K0O62_03335, K0O62_19990. Then: 3-Methyl-1-hydroxybutyl-ThPP + Enzyme N6-(lipoyl)lysine <=> [Dihydrolipoyllysine-residue (2-methylpropanoyl)transferase] S-(3-methylbutanoyl)dihydrolipoyllysine + Thiamin diphosphate (R07602, EC 1.2.4.4). Catalysed by 2-oxoisovalerate dehydrogenase E1 component subunit alpha: pdhA; 2-oxoisovalerate dehydrogenase E1 component subunit beta: K0O62_03335, K0O62_19990.
Step 3: [Dihydrolipoyllysine-residue (2-methylpropanoyl)transferase] S-(3-methylbutanoyl)dihydrolipoyllysine <=> 3-Methylbutanoyl-CoA + Enzyme N6-(dihydrolipoyl)lysine. 3-Methylbutanoyl-CoA + Enzyme N6-(dihydrolipoyl)lysine <=> CoA + [Dihydrolipoyllysine-residue (2-methylpropanoyl)transferase] S-(3-methylbutanoyl)dihydrolipoyllysine (R04097, EC 2.3.1.168). Catalysed by 2-oxoisovalerate dehydrogenase E2 component (dihydrolipoyl transacylase): K0O62_03330, K0O62_19985.
Step 4: Enzyme N6-(dihydrolipoyl)lysine <=> Enzyme N6-(lipoyl)lysine. Reaction R07618 (lpdA), as in step 6 of module M00009.
Step 5: From the product of step 3: 3-Methylbutanoyl-CoA <=> 3-Methylcrotonyl-CoA. 3-Methylbutanoyl-CoA + FAD <=> 3-Methylcrotonyl-CoA + FADH2 (R04095, EC 1.3.8.7). Catalysed by acyl-CoA dehydrogenase: K0O62_01260, K0O62_01885, K0O62_05725, K0O62_05760, K0O62_09000, K0O62_09060, K0O62_12830, K0O62_15895, K0O62_19070, K0O62_20585, K0O62_20615, K0O62_20635, K0O62_23545, K0O62_27280.
Step 6: 3-Methylcrotonyl-CoA <=> 3-Methylglutaconyl-CoA. ATP + 3-Methylcrotonyl-CoA + HCO3- <=> ADP + Orthophosphate + 3-Methylglutaconyl-CoA (R04138, EC 6.4.1.4). Catalysed by 3-methylcrotonyl-CoA carboxylase alpha subunit: K0O62_20015; 3-methylcrotonyl-CoA carboxylase beta subunit: K0O62_20020.
Step 7: 3-Methylglutaconyl-CoA <=> (S)-3-Hydroxy-3-methylglutaryl-CoA. Reaction R02085. No gene is listed for this step.
Step 8: (S)-3-Hydroxy-3-methylglutaryl-CoA <=> Acetoacetate. (S)-3-Hydroxy-3-methylglutaryl-CoA <=> Acetyl-CoA + Acetoacetate (R01360, EC 4.1.3.4). Catalysed by hydroxymethylglutaryl-CoA lyase: K0O62_09010.

## Menaquinone biosynthesis, chorismate (+ polyprenyl-PP) => menaquinol (module M00116, partly present)
Step 1: Chorismate <=> Isochorismate (R01717, EC 5.4.4.2). Catalysed by isochorismate synthase: K0O62_08240.
Step 2: Isochorismate <=> 2-Succinyl-5-enolpyruvyl-6-hydroxy-3-cyclohexene-1-carboxylate. Isochorismate + 2-Oxoglutarate <=> 2-Succinyl-5-enolpyruvyl-6-hydroxy-3-cyclohexene-1-carboxylate + CO2 (R08165, EC 2.2.1.9). Catalysed by 2-succinyl-5-enolpyruvyl-6-hydroxy-3-cyclohexene-1-carboxylate synthase: menD (K0O62_04775).
Step 3: 2-Succinyl-5-enolpyruvyl-6-hydroxy-3-cyclohexene-1-carboxylate <=> (1R,6R)-6-Hydroxy-2-succinylcyclohexa-2,4-diene-1-carboxylate. Reaction R08166. No gene is listed for this step.
Step 4: (1R,6R)-6-Hydroxy-2-succinylcyclohexa-2,4-diene-1-carboxylate <=> 2-Succinylbenzoate. 2-Succinylbenzoate + H2O <=> (1R,6R)-6-Hydroxy-2-succinylcyclohexa-2,4-diene-1-carboxylate (R04031, EC 4.2.1.113). Catalysed by o-succinylbenzoate synthase: K0O62_04745, K0O62_15250.
Step 5: 2-Succinylbenzoate <=> 2-Succinylbenzoyl-CoA. ATP + 2-Succinylbenzoate + CoA <=> AMP + Diphosphate + 2-Succinylbenzoyl-CoA (R04030, EC 6.2.1.26). Catalysed by o-succinylbenzoate---CoA ligase: menE (K0O62_04580).
Step 6: 2-Succinylbenzoyl-CoA <=> 1,4-Dihydroxy-2-naphthoyl-CoA. 2-Succinylbenzoyl-CoA <=> 1,4-Dihydroxy-2-naphthoyl-CoA + H2O (R07263, EC 4.1.3.36). Catalysed by naphthoate synthase: K0O62_04675.
Step 7: 1,4-Dihydroxy-2-naphthoyl-CoA <=> 1,4-Dihydroxy-2-naphthoate. 1,4-Dihydroxy-2-naphthoyl-CoA + H2O <=> 1,4-Dihydroxy-2-naphthoate + CoA (R07262, EC 3.1.2.28). Catalysed by 1,4-dihydroxy-2-naphthoyl-CoA hydrolase: K0O62_16150.
